One subsystem of AGORA2 Escherichia coli BCE007 MS 11, a genome-scale metabolic model of Escherichia coli BCE007 MS 11, version 2.01: 209 reactions and 74 genes (part 2 of 2).

107. isotetradecanoyl-phosphatidate cytidylyltransferase, EC 2.7.7.41
   CTP + H+ + 1,2-diisotetradecanoyl-sn-glycerol 3-phosphate (12-methyl-tridecanoyl, iso-C14) -> CDP-1,2-diisotetradecanoylglycerol (12-methyl-tridecanoyl, iso-C14) + Diphosphate  (cytosol)
   Genes: WP_000922437.1 or ECBCE007MS11_RS23460
   MetaNetX MNXR80503

108. isotetradecanoyl-CDPdiacylglycerolsn-glycerol-3-phosphate 3-phosphatidyltransferase, EC 2.7.8.5
   CDP-1,2-diisotetradecanoylglycerol (12-methyl-tridecanoyl, iso-C14) + Glycerol 3-phosphate -> CMP + H+ + Phosphatidylglycerophosphate (12-methyltridecanoyl, iso-C14)  (cytosol)
   Genes: ECBCE007MS11_RS14645 or WP_001160187.1
   MetaNetX MNXR28718

109. isotetradecanoyl-Phosphatidylglycerophosphate phosphohydrolase, EC 3.1.3.27
   H2O + Phosphatidylglycerophosphate (12-methyltridecanoyl, iso-C14) -> Phosphatidylglycerol (12-methyltridecanoyl, iso-C14) + phosphate  (cytosol)
   Genes: (WP_000154068.1 or ECBCE007MS11_RS22135) or (WP_001256538.1 or ECBCE007MS11_RS17215)
   MetaNetX MNXR28724

110. isotetradecanoyl-CDPdiacylglycerol-serine O-phosphatidyltransferase, EC 2.7.8.8
   CDP-1,2-diisotetradecanoylglycerol (12-methyl-tridecanoyl, iso-C14) + L-serine -> CMP + H+ + Phosphatidylserine (12-methyl-tridecanoyl, iso-C14)  (cytosol)
   Genes: ECBCE007MS11_RS11400
   MetaNetX MNXR28685

111. isotetradecanoyl-phosphatidylserine decarboxylase, EC 4.1.1.65
   H+ + Phosphatidylserine (12-methyl-tridecanoyl, iso-C14) -> CO2 + Phosphatidylethanolamine (12-methyl-tridecanoyl, iso-C14)  (cytosol)
   Genes: ECBCE007MS11_RS01910 or ECBCE007MS11_RS03080
   MetaNetX MNXR28691

112. isopentadecanoyl-glycerol-3-phosphate O-acyltransferase, EC 2.3.1.15
   Glycerol 3-phosphate + H+ + fa3coa,Iso-C15:0 CoA Isopentadecanoyl-CoA -> 1-isopentadecanoyl-sn-glycerol 3-phosphate (13-methyl-tetradecanoyl, iso-C15) + CoA  (cytosol)
   Genes: (WP_001272796.1 or ECBCE007MS11_RS03745) or (ECBCE007MS11_RS08320 and ECBCE007MS11_RS18345)
   MetaNetX MNXR28665

113. isopentadecanoyl-1-acylglycerol-3-phosphate O-acyltransferase, EC 2.3.1.51
   1-isopentadecanoyl-sn-glycerol 3-phosphate (13-methyl-tetradecanoyl, iso-C15) + fa3coa,Iso-C15:0 CoA Isopentadecanoyl-CoA -> CoA + H+ + 1,2-diisopentadecanoyl-sn-glycerol 3-phosphate (13-methyl-tetradecanoyl, iso-C15)  (cytosol)
   Genes: WP_000965722.1 or ECBCE007MS11_RS08500
   MetaNetX MNXR28674

114. isopentadecanoyl-phosphatidate cytidylyltransferase, EC 2.7.7.41
   CTP + H+ + 1,2-diisopentadecanoyl-sn-glycerol 3-phosphate (13-methyl-tetradecanoyl, iso-C15) -> CDP-1,2-diisopentadecanoylglycerol (13-methyl-tetradecanoyl, iso-C15) + Diphosphate  (cytosol)
   Genes: ECBCE007MS11_RS23460 or WP_000922437.1
   MetaNetX MNXR80504

115. isopentadecanoyl-CDPdiacylglycerolsn-glycerol-3-phosphate 3-phosphatidyltransferase, EC 2.7.8.5
   CDP-1,2-diisopentadecanoylglycerol (13-methyl-tetradecanoyl, iso-C15) + Glycerol 3-phosphate -> CMP + H+ + Phosphatidylglycerophosphate (13-methyltetradecanoyl, iso-C15)  (cytosol)
   Genes: WP_001160187.1 or ECBCE007MS11_RS14645
   MetaNetX MNXR28719

116. isopentadecanoyl-Phosphatidylglycerophosphate phosphohydrolase, EC 3.1.3.27
   H2O + Phosphatidylglycerophosphate (13-methyltetradecanoyl, iso-C15) -> Phosphatidylglycerol (13-methyltetradecanoyl, iso-C15) + phosphate  (cytosol)
   Genes: (ECBCE007MS11_RS22135 or WP_000154068.1) or (WP_001256538.1 or ECBCE007MS11_RS17215)
   MetaNetX MNXR28725

117. isopentadecanoyl-CDPdiacylglycerol-serine O-phosphatidyltransferase, EC 2.7.8.8
   CDP-1,2-diisopentadecanoylglycerol (13-methyl-tetradecanoyl, iso-C15) + L-serine -> CMP + H+ + Phosphatidylserine (13-methyl-tetradecanoyl, iso-C15)  (cytosol)
   Genes: ECBCE007MS11_RS11400
   MetaNetX MNXR28686

118. isopentadecanoyl-phosphatidylserine decarboxylase, EC 4.1.1.65
   H+ + Phosphatidylserine (13-methyl-tetradecanoyl, iso-C15) -> CO2 + Phosphatidylethanolamine (13-methyl-tetradecanoyl, iso-C15)  (cytosol)
   Genes: ECBCE007MS11_RS03080 or ECBCE007MS11_RS01910
   MetaNetX MNXR28692

119. isohexadecanoyl-glycerol-3-phosphate O-acyltransferase, EC 2.3.1.15
   Glycerol 3-phosphate + H+ + fa6coa,Iso-C16:0 CoA Isohexadecanoyl-CoA -> 1-isohexadecanoyl-sn-glycerol 3-phosphate (14-methyl-pentadecanoyl, iso-C16) + CoA  (cytosol)
   Genes: (ECBCE007MS11_RS03745 or WP_001272796.1) or (ECBCE007MS11_RS08320 and ECBCE007MS11_RS18345)
   MetaNetX MNXR28667

120. isohexadecanoyl-1-acylglycerol-3-phosphate O-acyltransferase, EC 2.3.1.51
   1-isohexadecanoyl-sn-glycerol 3-phosphate (14-methyl-pentadecanoyl, iso-C16) + fa6coa,Iso-C16:0 CoA Isohexadecanoyl-CoA -> CoA + H+ + 1,2-diisohexadecanoyl-sn-glycerol 3-phosphate (14-methyl-pentadecanoyl, iso-C16)  (cytosol)
   Genes: WP_000965722.1 or ECBCE007MS11_RS08500
   MetaNetX MNXR28676

121. isohexadecanoyl-phosphatidate cytidylyltransferase, EC 2.7.7.41
   CTP + H+ + 1,2-diisohexadecanoyl-sn-glycerol 3-phosphate (14-methyl-pentadecanoyl, iso-C16) -> CDP-1,2-diisohexadecanoylglycerol (14-methyl-pentadecanoyl, iso-C16) + Diphosphate  (cytosol)
   Genes: ECBCE007MS11_RS23460 or WP_000922437.1
   MetaNetX MNXR80506

122. isohexadecanoyl-CDPdiacylglycerolsn-glycerol-3-phosphate 3-phosphatidyltransferase, EC 2.7.8.5
   CDP-1,2-diisohexadecanoylglycerol (14-methyl-pentadecanoyl, iso-C16) + Glycerol 3-phosphate -> CMP + H+ + Phosphatidylglycerophosphate (14-methylpentadecanoyl, iso-C16)  (cytosol)
   Genes: WP_001160187.1 or ECBCE007MS11_RS14645
   MetaNetX MNXR28721

123. isohexadecanoyl-Phosphatidylglycerophosphate phosphohydrolase, EC 3.1.3.27
   H2O + Phosphatidylglycerophosphate (14-methylpentadecanoyl, iso-C16) -> Phosphatidylglycerol (14-methylpentadecanoyl, iso-C16) + phosphate  (cytosol)
   Genes: (ECBCE007MS11_RS22135 or WP_000154068.1) or (WP_001256538.1 or ECBCE007MS11_RS17215)
   MetaNetX MNXR28727

124. isohexadecanoyl-CDPdiacylglycerol-serine O-phosphatidyltransferase, EC 2.7.8.8
   CDP-1,2-diisohexadecanoylglycerol (14-methyl-pentadecanoyl, iso-C16) + L-serine -> CMP + H+ + Phosphatidylserine (14-methyl-pentadecanoyl, iso-C16)  (cytosol)
   Genes: ECBCE007MS11_RS11400
   MetaNetX MNXR28688

125. isohexadecanoyl-phosphatidylserine decarboxylase, EC 4.1.1.65
   H+ + Phosphatidylserine (14-methyl-pentadecanoyl, iso-C16) -> CO2 + Phosphatidylethanolamine (14-methyl-pentadecanoyl, iso-C16)  (cytosol)
   Genes: ECBCE007MS11_RS03080 or ECBCE007MS11_RS01910
   MetaNetX MNXR28694

126. isoheptadecanoyl-glycerol-3-phosphate O-acyltransferase, EC 2.3.1.15
   Glycerol 3-phosphate + fa11coa, Iso-C17:0 CoA Isoheptadecanoyl-CoA -> 1-isoheptadecanoyl-sn-glycerol 3-phosphate (15-methyl-hexadecanoyl, iso-C17) + CoA  (cytosol)
   Genes: (ECBCE007MS11_RS03745 or WP_001272796.1) or (ECBCE007MS11_RS18345 and ECBCE007MS11_RS08320)
   MetaNetX MNXR28662

127. isoheptadecanoyl-1-acylglycerol-3-phosphate O-acyltransferase, EC 2.3.1.51
   1-isoheptadecanoyl-sn-glycerol 3-phosphate (15-methyl-hexadecanoyl, iso-C17) + fa11coa, Iso-C17:0 CoA Isoheptadecanoyl-CoA -> CoA + 1,2-diisoheptadecanoyl-sn-glycerol 3-phosphate (15-methyl-hexadecanoyl, iso-C17)  (cytosol)
   Genes: ECBCE007MS11_RS08500 or WP_000965722.1
   MetaNetX MNXR28672

128. isoheptadecanoyl-phosphatidate cytidylyltransferase, EC 2.7.7.41
   CTP + H+ + 1,2-diisoheptadecanoyl-sn-glycerol 3-phosphate (15-methyl-hexadecanoyl, iso-C17) -> CDP-1,2-diisoheptadecanoylglycerol (15-methyl-hexadecanoyl, iso-C17) + Diphosphate  (cytosol)
   Genes: WP_000922437.1 or ECBCE007MS11_RS23460
   MetaNetX MNXR80501

129. isoheptadecanoyl-CDPdiacylglycerolsn-glycerol-3-phosphate 3-phosphatidyltransferase, EC 2.7.8.5
   CDP-1,2-diisoheptadecanoylglycerol (15-methyl-hexadecanoyl, iso-C17) + Glycerol 3-phosphate -> CMP + H+ + Phosphatidylglycerophosphate (15-methyl-hexadecanoyl, iso-C17)  (cytosol)
   Genes: WP_001160187.1 or ECBCE007MS11_RS14645
   MetaNetX MNXR28716

130. isoheptadecanoyl-Phosphatidylglycerophosphate phosphohydrolase, EC 3.1.3.27
   H2O + Phosphatidylglycerophosphate (15-methyl-hexadecanoyl, iso-C17) -> Phosphatidylglycerol (15-methyl-hexadecanoyl, iso-C17) + phosphate  (cytosol)
   Genes: (WP_000154068.1 or ECBCE007MS11_RS22135) or (ECBCE007MS11_RS17215 or WP_001256538.1)
   MetaNetX MNXR28722

131. isoheptadecanoyl-CDPdiacylglycerol-serine O-phosphatidyltransferase, EC 2.7.8.8
   CDP-1,2-diisoheptadecanoylglycerol (15-methyl-hexadecanoyl, iso-C17) + L-serine -> CMP + H+ + Phosphatidylserine (15-methyl-hexadecanoyl, iso-C17)  (cytosol)
   Genes: ECBCE007MS11_RS11400
   MetaNetX MNXR28683

132. isoheptadecanoyl-phosphatidylserine decarboxylase, EC 4.1.1.65
   H+ + Phosphatidylserine (15-methyl-hexadecanoyl, iso-C17) -> CO2 + Phosphatidylethanolamine (15-methyl-hexadecanoyl, iso-C17)  (cytosol)
   Genes: ECBCE007MS11_RS01910 or ECBCE007MS11_RS03080
   MetaNetX MNXR28689

133. glycerol-3-phosphate cytidylyltransferase, EC 2.7.7.39
   CTP + Glycerol 3-phosphate + H+ -> CDPglycerol + Diphosphate  (cytosol)
   Genes: ECBCE007MS11_RS23090 or WP_000859525.1
   MetaNetX MNXR99874

134. Glycerol-3-Phosphate Dehydrogenase (NAD), EC 1.1.1.94
   Glycerol 3-phosphate + NAD+ <-> Dihydroxyacetone phosphate + H+ + NADH  (cytosol)
   Genes: ECBCE007MS11_RS05990 or ECBCE007MS11_RS05990
   MetaNetX MNXR2438

135. Alkaline Phosphatase, EC 3.1.3.1
   Dihydroxyacetone phosphate + H2O -> glycerone + phosphate  (cytosol)
   Genes: ECBCE007MS11_RS22295 or WP_001351635.1
   MetaNetX MNXR662

136. Acyl-CoA:glycerone-phosphate O-acyltransferase
   Acyl coenzyme A + Dihydroxyacetone phosphate <-> 1-acylglycerone 3-phosphate(2-) + CoA + H+  (cytosol)
   Genes: WP_001122777.1 or ECBCE007MS11_RS03895

137. glycerol-3-phosphate dehydrogenase (NADP), EC 1.1.1.94
   Glycerol 3-phosphate + NADP+ -> Dihydroxyacetone phosphate + H+ + NADPH  (cytosol)
   Genes: ECBCE007MS11_RS05990 or ECBCE007MS11_RS05990
   Rhea 11099; KEGG R00844; MetaNetX MNXR99877

138. glycerol-3-phosphate dehydrogenase (ubiquinone-8), EC 1.1.99.5
   Glycerol 3-phosphate + Ubiquinone-8 -> Dihydroxyacetone phosphate + Ubiquinol-8  (cytosol)
   Genes: (ECBCE007MS11_RS06555 or WP_000448136.1) or ((ECBCE007MS11_RS13000 or WP_001763267.1) and (WP_000857257.1 or ECBCE007MS11_RS13005))
   MetaNetX MNXR69074

139. glycerol-3-phosphate dehydrogenase (menaquinone-8), EC 1.1.99.5
   Glycerol 3-phosphate + Menaquinone 8 -> Dihydroxyacetone phosphate + Menaquinol 8  (cytosol)
   Genes: (ECBCE007MS11_RS06555 or WP_000448136.1) or ((ECBCE007MS11_RS13000 or WP_001763267.1) and (ECBCE007MS11_RS13005 or WP_000857257.1))
   MetaNetX MNXR26706

140. glycerol-3-phosphate dehydrogenase (demethylmenaquinone-8), EC 1.1.99.5
   2-Demethylmenaquinone 8 + Glycerol 3-phosphate -> 2-Demethylmenaquinol 8 + Dihydroxyacetone phosphate  (cytosol)
   Genes: (ECBCE007MS11_RS06555 or WP_000448136.1) or ((WP_000857257.1 or ECBCE007MS11_RS13005) and (ECBCE007MS11_RS13000 or WP_001763267.1))
   MetaNetX MNXR69075

141. glycerol 3 phosphate dehydrogenase FAD irreversible
   FAD + Glycerol 3-phosphate -> Dihydroxyacetone phosphate + FADH2  (cytosol)
   Genes: (ECBCE007MS11_RS13000 or WP_001763267.1) or (ECBCE007MS11_RS06555 or WP_000448136.1) or (WP_000857257.1 or ECBCE007MS11_RS13005)

142. Phosphatidylserine syntase (n-C14:0), EC 2.7.8.8
   CDP-1,2-ditetradecanoylglycerol + L-serine -> CMP + H+ + phosphatidylserine (ditetradecanoyl, n-C14:0)  (cytosol)
   Genes: ECBCE007MS11_RS11400
   MetaNetX MNXR69813

143. Phosphatidylserine decarboxylase (n-C14:0), EC 4.1.1.65
   H+ + phosphatidylserine (ditetradecanoyl, n-C14:0) -> CO2 + phosphatidylethanolamine (ditetradecanoyl, n-C14:0)  (cytosol)
   Genes: ECBCE007MS11_RS03080 or ECBCE007MS11_RS01910
   MetaNetX MNXR69802

144. N-Acyl-L-amino-acid amidohydrolase
   N-Acyl-L-amino acid + H2O <-> R total + H+ + L-2-Amino acid  (cytosol)
   Genes: WP_001277801.1

145. 2-Lysophosphatidylcholine acylhydrolase
   2 H2O + Phosphatidylcholine <-> R total 2 position + R total + sn-Glycero-3-phosphocholine + 2 H+  (cytosol)
   Genes: WP_001763725.1

146. L-2-Lysophosphatidylethanolamine aldehydohydrolase
   2-Acyl-sn-glycero-3-phosphoethanolamine + H2O <-> R total + sn-Glycero-3-phosphoethanolamine  (cytosol)
   Genes: WP_001763725.1

147. Glycerophosphodiester phosphodiesterase (Glycerophosphoethanolamine), EC 3.1.4.46
   sn-Glycero-3-phosphoethanolamine + H2O -> Ethanolamine + Glycerol 3-phosphate + H+  (cytosol)
   Genes: (WP_000779105.1 or ECBCE007MS11_RS06455 or WP_000073599.1) or ECBCE007MS11_RS13015
   MetaNetX MNXR2803

148. Glycerophosphodiester Phosphodiesterase (Glycerophosphocholine), EC 3.1.4.2, 3.1.4.46
   sn-Glycero-3-phosphocholine + H2O -> Choline + Glycerol 3-phosphate + H+  (cytosol)
   Genes: (WP_000073599.1 or ECBCE007MS11_RS06455 or WP_000779105.1) or ECBCE007MS11_RS13015
   Rhea 16064; KEGG R01030; MetaNetX MNXR100410

149. Choline dehydrogenase (NADP)
   Choline + NADP+ <-> betaine aldehyde + H+ + NADPH  (cytosol)
   Genes: ECBCE007MS11_RS06085 or ECBCE007MS11_RS09215 or WP_001058802.1 or WP_000061766.1 or WP_000737356.1 or WP_071594556.1 or ECBCE007MS11_RS02535 or ECBCE007MS11_RS17560

150. 6-carboxyhexanoate-CoA ligase, EC 6.2.1.14
   ATP + CoA + Pimelate -> AMP + Pimeloyl-CoA + Diphosphate  (cytosol)
   MetaNetX MNXR1141

151. diacylglycerol kinase (n-C12:0), EC 2.7.1.107
   1,2-Diacyl-sn-glycerol (didodecanoyl, n-C12:0) + ATP -> ADP + H+ + 1,2-didodecanoyl-sn-glycerol 3-phosphate  (cytosol)
   Genes: ECBCE007MS11_RS03740 or WP_000002907.1
   MetaNetX MNXR94179

152. diacylglycerol kinase (n-C14:0), EC 2.7.1.107
   1,2-Diacyl-sn-glycerol (ditetradecanoyl, n-C14:0) + ATP -> ADP + H+ + 1,2-ditetradecanoyl-sn-glycerol 3-phosphate  (cytosol)
   Genes: ECBCE007MS11_RS03740 or WP_000002907.1
   MetaNetX MNXR94180

153. diacylglycerol kinase (n-C14:1), EC 2.7.1.107
   1,2-Diacyl-sn-glycerol (ditetradec-7-enoyl, n-C14:1) + ATP -> ADP + H+ + 1,2-ditetradec-7-enoyl-sn-glycerol 3-phosphate  (cytosol)
   Genes: WP_000002907.1 or ECBCE007MS11_RS03740
   MetaNetX MNXR94181

154. diacylglycerol kinase (n-C16:0), EC 2.7.1.107
   1,2-Diacyl-sn-glycerol (dihexadecanoyl, n-C16:0) + ATP -> ADP + H+ + 1,2-dihexadecanoyl-sn-glycerol 3-phosphate  (cytosol)
   Genes: WP_000002907.1 or ECBCE007MS11_RS03740
   MetaNetX MNXR82117

155. diacylglycerol kinase (n-C16:1), EC 2.7.1.107
   1,2-Diacyl-sn-glycerol (dihexadec-9-enoyl, n-C16:1) + ATP -> ADP + H+ + 1,2-dihexadec-9-enoyl-sn-glycerol 3-phosphate  (cytosol)
   Genes: ECBCE007MS11_RS03740 or WP_000002907.1
   MetaNetX MNXR94182

156. diacylglycerol kinase (n-C18:0), EC 2.7.1.107
   1,2-Diacyl-sn-glycerol (dioctadecanoyl, n-C18:0) + ATP -> ADP + H+ + 1,2-dioctadecanoyl-sn-glycerol 3-phosphate  (cytosol)
   Genes: ECBCE007MS11_RS03740 or WP_000002907.1
   MetaNetX MNXR94183

157. diacylglycerol kinase (n-C18:1), EC 2.7.1.107
   1,2-Diacyl-sn-glycerol (dioctadec-11-enoyl, n-C18:1) + ATP -> ADP + H+ + 1,2-dioctadec-11-enoyl-sn-glycerol 3-phosphate  (cytosol)
   Genes: WP_000002907.1 or ECBCE007MS11_RS03740
   MetaNetX MNXR94184

158. Ethanolamine-Phosphate Cytidylyltransferase, EC 2.7.7.14
   (2-Aminoethyl)phosphonate + CTP + H+ -> CMP-2-aminoethylphosphonate + Diphosphate  (cytosol)
   Genes: ECBCE007MS11_RS20595

159. 2-Acyl-sn-glycero-3-phosphocholine acylhydrolase
   2-Acyl-Sn-Glycero-3-Phosphocholine + H2O -> R total + sn-Glycero-3-phosphocholine + H+  (cytosol)
   Genes: WP_001763725.1

160. Phosphatidylcholine:Sterol O-Acyltransferase, EC 2.3.1.43
   cholesterol + Phosphatidylcholine -> lysophosphatidylcholine + cholesterol ester  (cytosol)
   Genes: ECBCE007MS11_RS19920 or WP_000524970.1 or WP_000118826.1
   Rhea 21207; KEGG R02114

161. Lysophospholipase
   H2O + lysophosphatidylcholine -> R total + sn-Glycero-3-phosphocholine + H+  (cytosol)
   Genes: WP_001763725.1
   MetaNetX MNXR101122

162. Lysolecithin 2,3-acylmutase
   2-Acyl-Sn-Glycero-3-Phosphocholine <-> lysophosphatidylcholine  (cytosol)
   Genes: ECBCE007MS11_RS07745 or WP_000071134.1

163. anteisoheptadecanoyl-Diacylglycerol kinase, EC 2.7.1.107
   1,2-Dianteisoheptadecanoyl-sn-glycerol + ATP -> ADP + H+ + 1,2-dianteisoheptadecanoyl-sn-glycerol 3-phosphate (14-methyl-hexadecanoyl, anteiso-C17)  (cytosol)
   Genes: WP_000002907.1 or ECBCE007MS11_RS03740
   MetaNetX MNXR28711

164. anteisopentadecanoyl-Diacylglycerol kinase, EC 2.7.1.107
   1,2-Dianteisopentadecanoyl-sn-glycerol + ATP -> ADP + H+ + 1,2-dianteisopentadecanoyl-sn-glycerol 3-phosphate (12-methyl-tetradecanoyl, anteiso-C15)  (cytosol)
   Genes: ECBCE007MS11_RS03740 or WP_000002907.1
   MetaNetX MNXR28714

165. isoheptadecanoyl-Diacylglycerol kinase, EC 2.7.1.107
   1,2-Diisoheptadecanoyl-sn-glycerol + ATP -> ADP + H+ + 1,2-diisoheptadecanoyl-sn-glycerol 3-phosphate (15-methyl-hexadecanoyl, iso-C17)  (cytosol)
   Genes: WP_000002907.1 or ECBCE007MS11_RS03740
   MetaNetX MNXR28710

166. isohexadecanoyl-Diacylglycerol kinase, EC 2.7.1.107
   1,2-Diisohexadecanoyl-sn-glycerol + ATP -> ADP + H+ + 1,2-diisohexadecanoyl-sn-glycerol 3-phosphate (14-methyl-pentadecanoyl, iso-C16)  (cytosol)
   Genes: ECBCE007MS11_RS03740 or WP_000002907.1
   MetaNetX MNXR28715

167. isopentadecanoyl-Diacylglycerol kinase, EC 2.7.1.107
   1,2-Diisopentadecanoyl-sn-glycerol + ATP -> ADP + H+ + 1,2-diisopentadecanoyl-sn-glycerol 3-phosphate (13-methyl-tetradecanoyl, iso-C15)  (cytosol)
   Genes: ECBCE007MS11_RS03740 or WP_000002907.1
   MetaNetX MNXR28713

168. isotetradecanoyl-Diacylglycerol kinase, EC 2.7.1.107
   1,2-Diisotetradecanoyl-sn-glycerol + ATP -> ADP + H+ + 1,2-diisotetradecanoyl-sn-glycerol 3-phosphate (12-methyl-tridecanoyl, iso-C14)  (cytosol)
   Genes: ECBCE007MS11_RS03740 or WP_000002907.1
   MetaNetX MNXR28712

169. Lysophospholipase L1 (2-acylglycerophosphoethanolamine, n-C12:0), EC 3.1.1.5
   1-Acyl-sn-glycero-3-phosphoethanolamine (n-C12:0) + H2O -> laurate + sn-Glycero-3-phosphoethanolamine + H+  (cytosol)
   Genes: WP_000431841.1 or (WP_000487640.1 or ECBCE007MS11_RS04840)
   MetaNetX MNXR94194

170. Lysophospholipase L1 (2-acylglycerophosphoethanolamine, n-C14:0), EC 3.1.1.5
   1-Acyl-sn-glycero-3-phosphoethanolamine (n-C14:0) + H2O -> sn-Glycero-3-phosphoethanolamine + H+ + tetradecanoate (n-C14:0)  (cytosol)
   Genes: WP_000431841.1 or (ECBCE007MS11_RS04840 or WP_000487640.1)
   MetaNetX MNXR3277

171. Lysophospholipase L1 (2-acylglycerophosphoethanolamine, n-C14:1), EC 3.1.1.5
   1-Acyl-sn-glycero-3-phosphoethanolamine (n-C14:1) + H2O -> sn-Glycero-3-phosphoethanolamine + H+ + tetradecenoate (n-C14:1)  (cytosol)
   Genes: WP_000431841.1 or (WP_000487640.1 or ECBCE007MS11_RS04840)
   MetaNetX MNXR94195

172. Lysophospholipase L1 (2-acylglycerophosphoethanolamine, n-C16:0), EC 3.1.1.5
   1-Acyl-sn-glycero-3-phosphoethanolamine (n-C16:0) + H2O -> sn-Glycero-3-phosphoethanolamine + H+ + Hexadecanoate (n-C16:0)  (cytosol)
   Genes: WP_000431841.1 or (WP_000487640.1 or ECBCE007MS11_RS04840)
   MetaNetX MNXR3279

173. Lysophospholipase L1 (2-acylglycerophosphoethanolamine, n-C16:1), EC 3.1.1.5
   1-Acyl-sn-glycero-3-phosphoethanolamine (n-C16:1) + H2O -> sn-Glycero-3-phosphoethanolamine + H+ + Hexadecenoate (n-C16:1)  (cytosol)
   Genes: WP_000431841.1 or (ECBCE007MS11_RS04840 or WP_000487640.1)
   MetaNetX MNXR94196

174. Lysophospholipase L1 (2-acylglycerophosphoethanolamine, n-C18:0), EC 3.1.1.5
   1-Acyl-sn-glycero-3-phosphoethanolamine (n-C18:0) + H2O -> sn-Glycero-3-phosphoethanolamine + H+ + octadecanoate (n-C18:0)  (cytosol)
   Genes: WP_000431841.1 or (ECBCE007MS11_RS04840 or WP_000487640.1)
   MetaNetX MNXR80382

175. Lysophospholipase L1 (2-acylglycerophosphoethanolamine, n-C18:1), EC 3.1.1.5
   1-Acyl-sn-glycero-3-phosphoethanolamine (n-C18:1) + H2O -> sn-Glycero-3-phosphoethanolamine + H+ + octadecenoate (n-C18:1)  (cytosol)
   Genes: WP_000431841.1 or (ECBCE007MS11_RS04840 or WP_000487640.1)
   MetaNetX MNXR80383

176. Lysophospholipase L1 (2-acylglycerophosphoglycerol, n-C12:0), EC 3.1.1.5
   1-Acyl-sn-glycero-3-phosphoglycerol (n-C12:0) + H2O -> laurate + Glycerophosphoglycerol + H+  (cytosol)
   Genes: WP_000431841.1 or (WP_000487640.1 or ECBCE007MS11_RS04840)
   MetaNetX MNXR94197

177. Glycerophosphodiester phosphodiesterase (Glycerophosphoglycerol), EC 3.1.4.46
   Glycerophosphoglycerol + H2O -> Glycerol 3-phosphate + Glycerol + H+  (cytosol)
   Genes: (WP_000073599.1 or WP_000779105.1 or ECBCE007MS11_RS06455) or ECBCE007MS11_RS13015
   MetaNetX MNXR69183

178. Lysophospholipase L1 (2-acylglycerophosphoglycerol, n-C14:0), EC 3.1.1.5
   1-Acyl-sn-glycero-3-phosphoglycerol (n-C14:0) + H2O -> Glycerophosphoglycerol + H+ + tetradecanoate (n-C14:0)  (cytosol)
   Genes: WP_000431841.1 or (ECBCE007MS11_RS04840 or WP_000487640.1)
   MetaNetX MNXR94198

179. Lysophospholipase L1 (2-acylglycerophosphoglycerol, n-C14:1), EC 3.1.1.5
   1-Acyl-sn-glycero-3-phosphoglycerol (n-C14:1) + H2O -> Glycerophosphoglycerol + H+ + tetradecenoate (n-C14:1)  (cytosol)
   Genes: WP_000431841.1 or (WP_000487640.1 or ECBCE007MS11_RS04840)
   MetaNetX MNXR94199

180. Lysophospholipase L1 (2-acylglycerophosphoglycerol, n-C16:0), EC 3.1.1.5
   1-Acyl-sn-glycero-3-phosphoglycerol (n-C16:0) + H2O -> Glycerophosphoglycerol + H+ + Hexadecanoate (n-C16:0)  (cytosol)
   Genes: WP_000431841.1 or (WP_000487640.1 or ECBCE007MS11_RS04840)
   MetaNetX MNXR94200

181. Lysophospholipase L1 (2-acylglycerophosphoglycerol, n-C16:1), EC 3.1.1.5
   1-Acyl-sn-glycero-3-phosphoglycerol (n-C16:1) + H2O -> Glycerophosphoglycerol + H+ + Hexadecenoate (n-C16:1)  (cytosol)
   Genes: WP_000431841.1 or (WP_000487640.1 or ECBCE007MS11_RS04840)
   MetaNetX MNXR94201

182. Lysophospholipase L1 (2-acylglycerophosphoglycerol, n-C18:0), EC 3.1.1.5
   1-Acyl-sn-glycero-3-phosphoglycerol (n-C18:0) + H2O -> Glycerophosphoglycerol + H+ + octadecanoate (n-C18:0)  (cytosol)
   Genes: WP_000431841.1 or (WP_000487640.1 or ECBCE007MS11_RS04840)
   MetaNetX MNXR94202

183. Lysophospholipase L1 (2-acylglycerophosphoglycerol, n-C18:1), EC 3.1.1.5
   1-Acyl-sn-glycero-3-phosphoglycerol (n-C18:1) + H2O -> Glycerophosphoglycerol + H+ + octadecenoate (n-C18:1)  (cytosol)
   Genes: WP_000431841.1 or (ECBCE007MS11_RS04840 or WP_000487640.1)
   MetaNetX MNXR69346

184. Lysophospholipase L2 (2-acylglycerophosphotidate, n-C12:0), EC 3.1.1.5
   2-dodecanoyl-sn-glycerol 3-phosphate + H2O -> laurate + Glycerol 3-phosphate + 2 H+  (cytosol)
   Genes: WP_000431841.1 or (ECBCE007MS11_RS04840 or WP_000487640.1)
   MetaNetX MNXR69347

185. Lysophospholipase L2 (2-acylglycerophosphotidate, n-C14:0), EC 3.1.1.5
   2-tetradecanoyl-sn-glycerol 3-phosphate + H2O -> Glycerol 3-phosphate + 2 H+ + tetradecanoate (n-C14:0)  (cytosol)
   Genes: WP_000431841.1 or (ECBCE007MS11_RS04840 or WP_000487640.1)
   MetaNetX MNXR69348

186. Lysophospholipase L2 (2-acylglycerophosphotidate, n-C14:1), EC 3.1.1.5
   2-tetradec-7-enoyl-sn-glycerol 3-phosphate + H2O -> Glycerol 3-phosphate + 2 H+ + tetradecenoate (n-C14:1)  (cytosol)
   Genes: WP_000431841.1 or (WP_000487640.1 or ECBCE007MS11_RS04840)
   MetaNetX MNXR69349

187. Lysophospholipase L2 (2-acylglycerophosphotidate, n-C16:0), EC 3.1.1.5
   2-hexadecanoyl-sn-glycerol 3-phosphate + H2O -> Glycerol 3-phosphate + 2 H+ + Hexadecanoate (n-C16:0)  (cytosol)
   Genes: WP_000431841.1 or (ECBCE007MS11_RS04840 or WP_000487640.1)
   MetaNetX MNXR83224

188. Lysophospholipase L2 (2-acylglycerophosphotidate, n-C16:1), EC 3.1.1.5
   2-hexadec-9-enoyl-sn-glycerol 3-phosphate + H2O -> Glycerol 3-phosphate + 2 H+ + Hexadecenoate (n-C16:1)  (cytosol)
   Genes: WP_000431841.1 or (WP_000487640.1 or ECBCE007MS11_RS04840)
   MetaNetX MNXR80385

189. Lysophospholipase L2 (2-acylglycerophosphotidate, n-C18:0), EC 3.1.1.5
   2-octadecanoyl-sn-glycerol 3-phosphate + H2O -> Glycerol 3-phosphate + 2 H+ + octadecanoate (n-C18:0)  (cytosol)
   Genes: WP_000431841.1 or (WP_000487640.1 or ECBCE007MS11_RS04840)
   MetaNetX MNXR83225

190. Lysophospholipase L2 (2-acylglycerophosphotidate, n-C18:1), EC 3.1.1.5
   2-octadec-11-enoyl-sn-glycerol 3-phosphate + H2O -> Glycerol 3-phosphate + 2 H+ + octadecenoate (n-C18:1)  (cytosol)
   Genes: WP_000431841.1 or (WP_000487640.1 or ECBCE007MS11_RS04840)
   MetaNetX MNXR69352

191. Lysophospholipase L2 (2-acylglycerophosphoethanolamine, n-C12:0), EC 3.1.1.5
   2-Acyl-sn-glycero-3-phosphoethanolamine (n-C12:0) + H2O -> laurate + sn-Glycero-3-phosphoethanolamine + H+  (cytosol)
   Genes: WP_000431841.1 or (WP_000487640.1 or ECBCE007MS11_RS04840)
   MetaNetX MNXR94217

192. Lysophospholipase L2 (2-acylglycerophosphoethanolamine, n-C14:0), EC 3.1.1.5
   2-Acyl-sn-glycero-3-phosphoethanolamine (n-C14:0) + H2O -> sn-Glycero-3-phosphoethanolamine + H+ + tetradecanoate (n-C14:0)  (cytosol)
   Genes: WP_000431841.1 or (ECBCE007MS11_RS04840 or WP_000487640.1)
   MetaNetX MNXR3312

193. Lysophospholipase L2 (2-acylglycerophosphoethanolamine, n-C14:1), EC 3.1.1.5
   2-Acyl-sn-glycero-3-phosphoethanolamine (n-C14:1) + H2O -> sn-Glycero-3-phosphoethanolamine + H+ + tetradecenoate (n-C14:1)  (cytosol)
   Genes: WP_000431841.1 or (ECBCE007MS11_RS04840 or WP_000487640.1)
   MetaNetX MNXR94218

194. Lysophospholipase L2 (2-acylglycerophosphoethanolamine, n-C16:0), EC 3.1.1.5
   2-Acyl-sn-glycero-3-phosphoethanolamine (n-C16:0) + H2O -> sn-Glycero-3-phosphoethanolamine + H+ + Hexadecanoate (n-C16:0)  (cytosol)
   Genes: WP_000431841.1 or (ECBCE007MS11_RS04840 or WP_000487640.1)
   MetaNetX MNXR69370

195. Lysophospholipase L2 (2-acylglycerophosphoethanolamine, n-C16:1), EC 3.1.1.5
   2-Acyl-sn-glycero-3-phosphoethanolamine (n-C16:1) + H2O -> sn-Glycero-3-phosphoethanolamine + H+ + Hexadecenoate (n-C16:1)  (cytosol)
   Genes: WP_000431841.1 or (ECBCE007MS11_RS04840 or WP_000487640.1)
   MetaNetX MNXR94219

196. Lysophospholipase L2 (2-acylglycerophosphoethanolamine, n-C18:0), EC 3.1.1.5
   2-Acyl-sn-glycero-3-phosphoethanolamine (n-C18:0) + H2O -> sn-Glycero-3-phosphoethanolamine + H+ + octadecanoate (n-C18:0)  (cytosol)
   Genes: WP_000431841.1 or (WP_000487640.1 or ECBCE007MS11_RS04840)
   MetaNetX MNXR69371

197. Lysophospholipase L2 (2-acylglycerophosphoethanolamine, n-C18:1), EC 3.1.1.5
   2-Acyl-sn-glycero-3-phosphoethanolamine (n-C18:1) + H2O -> sn-Glycero-3-phosphoethanolamine + H+ + octadecenoate (n-C18:1)  (cytosol)
   Genes: WP_000431841.1 or (ECBCE007MS11_RS04840 or WP_000487640.1)
   MetaNetX MNXR94220

198. Lysophospholipase L2 (2-acylglycerophosphoglycerol, n-C12:0), EC 3.1.1.5
   2-Acyl-sn-glycero-3-phosphoglycerol (n-C12:0) + H2O -> laurate + Glycerophosphoglycerol + H+  (cytosol)
   Genes: WP_000431841.1 or (ECBCE007MS11_RS04840 or WP_000487640.1)
   MetaNetX MNXR94221

199. Lysophospholipase L2 (2-acylglycerophosphoglycerol, n-C14:0), EC 3.1.1.5
   2-Acyl-sn-glycero-3-phosphoglycerol (n-C14:0) + H2O -> Glycerophosphoglycerol + H+ + tetradecanoate (n-C14:0)  (cytosol)
   Genes: WP_000431841.1 or (ECBCE007MS11_RS04840 or WP_000487640.1)
   MetaNetX MNXR94222

200. Lysophospholipase L2 (2-acylglycerophosphoglycerol, n-C14:1), EC 3.1.1.5
   2-Acyl-sn-glycero-3-phosphoglycerol (n-C14:1) + H2O -> Glycerophosphoglycerol + H+ + tetradecenoate (n-C14:1)  (cytosol)
   Genes: WP_000431841.1 or (WP_000487640.1 or ECBCE007MS11_RS04840)
   MetaNetX MNXR94223

201. Lysophospholipase L2 (2-acylglycerophosphoglycerol, n-C16:0), EC 3.1.1.5
   2-Acyl-sn-glycero-3-phosphoglycerol (n-C16:0) + H2O -> Glycerophosphoglycerol + H+ + Hexadecanoate (n-C16:0)  (cytosol)
   Genes: WP_000431841.1 or (ECBCE007MS11_RS04840 or WP_000487640.1)
   MetaNetX MNXR94224

202. Lysophospholipase L2 (2-acylglycerophosphoglycerol, n-C16:1), EC 3.1.1.5
   2-Acyl-sn-glycero-3-phosphoglycerol (n-C16:1) + H2O -> Glycerophosphoglycerol + H+ + Hexadecenoate (n-C16:1)  (cytosol)
   Genes: WP_000431841.1 or (WP_000487640.1 or ECBCE007MS11_RS04840)
   MetaNetX MNXR94225

203. Lysophospholipase L2 (2-acylglycerophosphoglycerol, n-C18:0), EC 3.1.1.5
   2-Acyl-sn-glycero-3-phosphoglycerol (n-C18:0) + H2O -> Glycerophosphoglycerol + H+ + octadecanoate (n-C18:0)  (cytosol)
   Genes: WP_000431841.1 or (WP_000487640.1 or ECBCE007MS11_RS04840)
   MetaNetX MNXR94226

204. Lysophospholipase L2 (2-acylglycerophosphoglycerol, n-C18:1), EC 3.1.1.5
   2-Acyl-sn-glycero-3-phosphoglycerol (n-C18:1) + H2O -> Glycerophosphoglycerol + H+ + octadecenoate (n-C18:1)  (cytosol)
   Genes: WP_000431841.1 or (ECBCE007MS11_RS04840 or WP_000487640.1)
   MetaNetX MNXR94227

205. Serine-phosphoethanolamine ethanolaminephosphohydrolase
   H2O + Serine phosphoethanolamine <-> O-phosphonatoethanaminium(1-) + H+ + L-serine  (cytosol)
   Genes: ECBCE007MS11_RS08440

206. Phosphoethanolamine Cytidyltransferase, EC 2.7.7.14
   CTP + O-phosphonatoethanaminium(1-) + H+ -> CDP-ethanolamine(1-) + Diphosphate  (cytosol)
   Genes: ECBCE007MS11_RS20595
   Rhea 24595; KEGG R02038; MetaNetX MNXR102498

207. Alkyl Acylglycerol Phosphoethanolamine Transferase
   1-alkyl 2-acylglycerol + CDP-ethanolamine(1-) + H+ -> 1-alkyl 2-acylglycerol 3-phosphoethanolamine + CMP + H2O  (cytosol)
   Genes: WP_000964131.1 or ECBCE007MS11_RS23885

208. S-Adenosyl-L-Methionine:Ethanolamine-Phosphate N-Methyltransferase, EC 2.1.1.103
   S-Adenosyl-L-methionine + O-phosphonatoethanaminium(1-) <-> N-methylethanolaminium phosphate(1-) + S-Adenosyl-L-homocysteine + H+  (cytosol)
   Genes: WP_000139041.1
   KEGG R02037; MetaNetX MNXR105345

209. CTP:N-methylethanolamine-phosphate cytidylyltransferase
   N-methylethanolaminium phosphate(1-) + CTP + H+ <-> CDP-N-methylethanolamine + Diphosphate  (cytosol)
   Genes: ECBCE007MS11_RS10405 or WP_000246135.1

Subsystem: Glycerophospholipid metabolism